One subsystem of Generic genome-scale metabolic model of Homo sapiens (QuantitativeBiology/ai-hackathon-humangem), a genome-scale metabolic model of Homo sapiens: 95 reactions and 69 genes.

1. Alpha-Mannosidase, EC 3.2.1.24
   (alpha-D-mannosyl)2-beta-D-mannosyl-N-acetylglucosamine + 2 H2O -> beta-1,4-mannose-N-acetylglucosamine + 2 mannose  (cytosol)
   Genes: MAN2C1

2. Endo-Beta-N-Acetylglucosaminidase, EC 3.2.1.96
   de-Fuc form of PA6 (wo peptide linkage) + H2O -> de-Fuc, GlcNAc removed PA6 (wo peptide linkage) + N-acetylglucosamine  (cytosol)
   Genes: ENGASE
   Evidence: PMID 12114544

3. Sialidase, EC 3.2.1.18
   de-Fuc, GlcNAc removed PA6 (wo peptide linkage) + 2 H2O -> l2n2m2mn + 2 N-acetylneuraminate  (cytosol)
   Genes: NEU2 or NEU4
   Evidence: PMID 10191093 Closed in the default model.

4. Endo-Beta-N-Acetylglucosaminidase, EC 3.2.1.96
   H2O + n2m2nm -> n2m2nmn + N-acetylglucosamine  (cytosol)
   Genes: ENGASE
   Evidence: PMID 12114544

5. Endomannosidase (Glc1Man-Producing), Golgi Apparatus
   (alpha-D-Glucosyl)-(alpha-D-mannosyl)8-beta-D-mannosyl-diacetylchitobiosyl-L-asparagine (protein) + H2O -> (alpha-D-mannosyl)7-beta-D-mannosyl-diacetylchitobiosyl-L-asparagine, isoform A (protein) + Glucose-1,3-Mannose Oligosaccharide  (Golgi apparatus)
   Evidence: PMID 11007802, 12770767

6. mannosyl-oligosaccharide 1,2-alpha-mannosidase, EC 3.2.1.113
   (alpha-D-mannosyl)7-beta-D-mannosyl-diacetylchitobiosyl-L-asparagine, isoform A (protein) + H2O -> (alpha-D-mannosyl)6-beta-D-mannosyl-diacetylchitobiosyl-L-asparagine (protein) (A) + mannose  (Golgi apparatus)
   Genes: MAN1A1 or MAN1C1 or MAN1B1 or MAN1A2

7. mannosyl-oligosaccharide 1,2-alpha-mannosidase, EC 3.2.1.113
   (alpha-D-mannosyl)6-beta-D-mannosyl-diacetylchitobiosyl-L-asparagine (protein) (A) + H2O -> (alpha-D-mannosyl)5-beta-D-mannosyl-diacetylchitobiosyl-L-asparagine (protein) (C) + mannose  (Golgi apparatus)
   Genes: MAN1A1 or MAN1C1 or MAN1B1 or MAN1A2

8. mannosyl-oligosaccharide 1,2-alpha-mannosidase, EC 3.2.1.113
   (alpha-D-mannosyl)5-beta-D-mannosyl-diacetylchitobiosyl-L-asparagine (protein) (C) + H2O -> (alpha-D-mannosyl)4-beta-D-mannosyl-diacetylchitobiosyl-L-asparagine (protein) + mannose  (Golgi apparatus)
   Genes: MAN1A1 or MAN1C1 or MAN1B1 or MAN1A2

9. alpha-1,3-mannosyl-glycoprotein 2-beta-N-acetylglucosaminyltransferase, EC 2.4.1.101
   (alpha-D-mannosyl)4-beta-D-mannosyl-diacetylchitobiosyl-L-asparagine (protein) + UDP-N-acetylglucosamine -> H+ + nm4masn + UDP  (Golgi apparatus)
   Genes: MGAT1

10. mannosyl-oligosaccharide 1,3-1,6-alpha-mannosidase (nm4masn), EC 3.2.1.114
   2 H2O + nm4masn -> 2 mannose + nm2masn  (Golgi apparatus)
   Genes: MAN2A1 or MAN2A2

11. alpha-1,6-mannosyl-glycoprotein 2-beta-N-acetylglucosaminyltransferase (nm2masn), EC 2.4.1.143
   nm2masn + UDP-N-acetylglucosamine -> H+ + n2m2masn + UDP  (Golgi apparatus)
   Genes: MGAT2

12. beta-1,4-mannosyl-glycoprotein 4-beta-N-acetylglucosaminyltransferase (n2m2masn), EC 2.4.1.144
   n2m2masn + UDP-N-acetylglucosamine -> H+ + n2m2nmasn + UDP  (Golgi apparatus)
   Genes: MGAT3

13. n2m2masn to G00020 conversion, EC 2.4.1.145
   n2m2masn + UDP-N-acetylglucosamine -> G00020 + H+ + UDP  (Golgi apparatus)
   Genes: MGAT4A or MGAT4B or MGAT4C

14. alpha-1,6-mannosylglycoprotein 6-beta-N-acetylglucosaminyltransferase (G00020), EC 2.4.1.155
   G00020 + UDP-N-acetylglucosamine -> G00021 + H+ + UDP  (Golgi apparatus)
   Genes: MGAT5

15. MGAT4 (G00021), EC 2.4.1.201
   G00021 + UDP-N-acetylglucosamine -> G00022 + H+ + UDP  (Golgi apparatus)
   Genes: MGAT4C
   Evidence: PMID 10570912 Closed in the default model.

16. fucosyltransferase (GDP-L-fucose), EC 2.4.1.68
   GDP-L-fucose + n2m2masn -> fn2m2masn + GDP + H+  (Golgi apparatus)
   Genes: FUT8

17. beta-N-acetylglucosaminylglycopeptide beta-1,4-galactosyltransferase (fn2m2masn), EC 2.4.1.38
   fn2m2masn + 2 UDP-galactose -> 2 H+ + l2fn2m2masn + 2 UDP  (Golgi apparatus)
   Genes: B4GALT1 or B4GALT2 or B4GALT5 or B4GALT3

18. beta-galactoside alpha-(2,6)-sialyltransferase (CMP-N-acetylneuraminate), EC 2.4.3.1
   2 CMP-N-acetylneuraminate + l2fn2m2masn -> 2 CMP + 2 H+ + PA6  (Golgi apparatus)
   Genes: ST6GAL1 or ST6GAL2

19. n2m2masn to n3m2masn conversion, EC 2.4.1.145
   n2m2masn + UDP-N-acetylglucosamine -> H+ + n3m2masn + UDP  (Golgi apparatus)
   Genes: MGAT4A or MGAT4B or MGAT4C

20. alpha-1,6-mannosylglycoprotein 6-beta-N-acetylglucosaminyltransferase (n3m2masn), EC 2.4.1.155
   n3m2masn + UDP-N-acetylglucosamine -> H+ + n4m2masn + UDP  (Golgi apparatus)
   Genes: MGAT5

21. n4m2masn to n5m2masn conversion
   n4m2masn + UDP-N-acetylglucosamine -> H+ + n5m2masn + UDP  (Golgi apparatus)

22. mannosyl-oligosaccharide 1,2-alpha-mannosidase, EC 3.2.1.113
   (alpha-D-mannosyl)7-beta-D-mannosyl-diacetylchitobiosyl-L-asparagine, isoform A (protein) + H2O -> (alpha-D-mannosyl)6-beta-D-mannosyl-diacetylchitobiosyl-L-asparagine (protein) (C) + mannose  (Golgi apparatus)
   Genes: MAN1A1 or MAN1C1 or MAN1B1 or MAN1A2

23. mannosyl-oligosaccharide 1,2-alpha-mannosidase, EC 3.2.1.113
   (alpha-D-mannosyl)6-beta-D-mannosyl-diacetylchitobiosyl-L-asparagine (protein) (C) + H2O -> (alpha-D-mannosyl)5-beta-D-mannosyl-diacetylchitobiosyl-L-asparagine (protein) (C) + mannose  (Golgi apparatus)
   Genes: MAN1A1 or MAN1C1 or MAN1B1 or MAN1A2

24. Endomannosidase (Glc2Man-Producing), Golgi Apparatus, EC 3.2.1.96
   (alpha-D-Glucosyl)2-(alpha-D-mannosyl)8-beta-D-mannosyl-diacetylchitobiosyl-L-asparagine (protein) + H2O -> (alpha-D-mannosyl)7-beta-D-mannosyl-diacetylchitobiosyl-L-asparagine, isoform A (protein) + (2)[Glucose-1,3]-Mannose Oligosaccharide  (Golgi apparatus)
   Evidence: PMID 11007802, 12770767

25. Endomannosidase (Glc3Man-Producing), Golgi Apparatus, EC 3.2.1.96
   (alpha-D-Glucosyl)3-(alpha-D-mannosyl)8-beta-D-mannosyl-diacetylchitobiosyl-L-asparagine (protein) + H2O -> (alpha-D-mannosyl)7-beta-D-mannosyl-diacetylchitobiosyl-L-asparagine, isoform A (protein) + Glucose-1,2-(2)[Glucose-1,3]-Mannose Oligosaccharide  (Golgi apparatus)
   Evidence: PMID 11007802, 12770767

26. Endomannosidase (M6Masnc-Producing), Golgi Apparatus, EC 3.2.1.96
   glucosyl-(alpha-D-mannosyl)7-beta-D-mannosyl-diacetylchitobiosyl-L-asparagine, isoform C (protein) + H2O -> (alpha-D-mannosyl)6-beta-D-mannosyl-diacetylchitobiosyl-L-asparagine (protein) (C) + Glucose-1,3-Mannose Oligosaccharide  (Golgi apparatus)
   Evidence: PMID 11007802

27. Endomannosidase (M6Masnb2-Producing), Golgi Apparatus, EC 3.2.1.96
   glucosyl-(alpha-D-mannosyl)7-beta-D-mannosyl-diacetylchitobiosyl-L-asparagine, isoform B (protein) + H2O -> (alpha-D-mannosyl)6-beta-D-mannosyl-diacetylchitobiosyl-L-asparagine (protein) (B2) + Glucose-1,3-Mannose Oligosaccharide  (Golgi apparatus)

28. mannosyl-oligosaccharide 1,2-alpha-mannosidase, EC 3.2.1.113
   (alpha-D-mannosyl)6-beta-D-mannosyl-diacetylchitobiosyl-L-asparagine (protein) (B2) + H2O -> (alpha-D-mannosyl)5-beta-D-mannosyl-diacetylchitobiosyl-L-asparagine (protein) (B1) + mannose  (Golgi apparatus)
   Genes: MAN1A1 or MAN1C1 or MAN1B1 or MAN1A2

29. mannosyl-oligosaccharide 1,2-alpha-mannosidase, EC 3.2.1.113
   (alpha-D-mannosyl)5-beta-D-mannosyl-diacetylchitobiosyl-L-asparagine (protein) (B1) + H2O -> (alpha-D-mannosyl)4-beta-D-mannosyl-diacetylchitobiosyl-L-asparagine (protein) + mannose  (Golgi apparatus)
   Genes: MAN1A1 or MAN1C1 or MAN1B1 or MAN1A2

30. mannosyl-oligosaccharide 1,2-alpha-mannosidase, EC 3.2.1.113
   (alpha-D-mannosyl)6-beta-D-mannosyl-diacetylchitobiosyl-L-asparagine (protein) (B2) + H2O -> (alpha-D-mannosyl)5-beta-D-mannosyl-diacetylchitobiosyl-L-asparagine (protein) (B2) + mannose  (Golgi apparatus)
   Genes: MAN1A1 or MAN1C1 or MAN1B1 or MAN1A2

31. mannosyl-oligosaccharide 1,2-alpha-mannosidase, EC 3.2.1.113
   (alpha-D-mannosyl)5-beta-D-mannosyl-diacetylchitobiosyl-L-asparagine (protein) (B2) + H2O -> (alpha-D-mannosyl)4-beta-D-mannosyl-diacetylchitobiosyl-L-asparagine (protein) + mannose  (Golgi apparatus)
   Genes: MAN1A1 or MAN1C1 or MAN1B1 or MAN1A2

32. Endomannosidase (M5Masnb1-Producing), Golgi Apparatus, EC 3.2.1.96
   glucosyl-(alpha-D-mannosyl)6-beta-D-mannosyl-diacetylchitobiosyl-L-asparagine (protein) + H2O -> (alpha-D-mannosyl)5-beta-D-mannosyl-diacetylchitobiosyl-L-asparagine (protein) (B1) + Glucose-1,3-Mannose Oligosaccharide  (Golgi apparatus)

33. (2E,6E)-farnesyl diphosphate synthase (dimethylallyl-PP), EC 2.5.1.10
   dimethylallyl-PP + farnesyl-PP -> PPi + trans,trans,cis-geranyl-geranyl-pp  (cytosol)
   Genes: GGPS1 or FDPS
   Evidence: PMID 9741684, 9054372

34. dehydrodolichyl diphosphate synthase subunit (isopentenyl-pPP), EC 2.5.1.87
   16 isopentenyl-pPP + trans,trans,cis-geranyl-geranyl-pp -> dehydrodolichol-diphosphate + 16 PPi  (cytosol)
   Genes: DHDDS

35. dehydrodolichol-diphosphate hydrolysis
   dehydrodolichol-diphosphate + H2O -> dehydrodolichol-phosphate + H+ + Pi  (cytosol)

36. dehydrodolichol-phosphate hydrolysis
   dehydrodolichol-phosphate + H2O -> dehydrodolichol + Pi  (cytosol)

37. dehydrodolichol reduction
   dehydrodolichol + H+ + NADPH -> dolichol + NADP+  (cytosol)

38. Dolichol Diffusion, Human (Uterus), EC 3.6.1.43
   dolichol [endoplasmic reticulum] <-> dolichol [cytosol]

39. CTP:dolichol O-phosphotransferase, EC 2.7.1.108
   CTP + dolichol -> CDP + dolichyl-phosphate + H+  (cytosol)
   Genes: DOLK

40. UDPglucose:Dolichyl-Phosphate Beta-D-Glucosyltransferase (Liver), EC 2.4.1.117
   dolichyl-phosphate + UDP-glucose -> dolichyl-D-glucosyl-phosphate + UDP  (cytosol)
   Genes: ALG5
   Evidence: PMID 8280060

41. Dolichyl Beta-D-Glucosyl Phosphate Flippase (Liver)
   dolichyl-D-glucosyl-phosphate [cytosol] -> dolichyl-D-glucosyl-phosphate [endoplasmic reticulum]
   Evidence: PMID 12137737

42. ALG6 alpha-1,3-glucosyltransferase, EC 2.4.1.267
   dolichyl-D-glucosyl-phosphate + G00007 -> dolichyl-phosphate + G10598 + H+  (endoplasmic reticulum)
   Genes: ALG6

43. ALG10 alpha-1,2-glucosyltransferase (dolichyl-phosphate), EC 2.4.1.256
   dolichyl-phosphate + H2O -> dolichol + Pi  (endoplasmic reticulum)
   Genes: ALG10

44. UDPglucose:dolichyl-phosphate beta-D-glucosyltransferase, EC 2.4.1.117
   dolichyl-phosphate + UDP-glucose -> dolichyl-D-glucosyl-phosphate + UDP  (endoplasmic reticulum)
   Genes: ALG5

45. ALG8 alpha-1,3-glucosyltransferase, EC 2.4.1.265
   dolichyl-D-glucosyl-phosphate + G10598 -> dolichyl-phosphate + G10599 + H+  (endoplasmic reticulum)
   Genes: ALG8

46. dolichyl-D-glucosyl-phosphate to G00008 conversion, EC 2.4.1.256
   dolichyl-D-glucosyl-phosphate + G10599 -> (Glc)3 (GlcNAc)2 (Man)9 (PP-Dol)1 + dolichyl-phosphate + H+  (endoplasmic reticulum)
   Genes: ALG10 or ALG10B or ALG8

47. dolichyl-diphosphooligosaccharide-protein glycotransferase (G00008), EC 2.4.99.18
   (Glc)3 (GlcNAc)2 (Man)9 (PP-Dol)1 + [protein]-L-asparagine -> (alpha-D-Glucosyl)3-(alpha-D-mannosyl)8-beta-D-mannosyl-diacetylchitobiosyl-L-asparagine (protein) + dolichyl-diphosphate + H+  (endoplasmic reticulum)
   Genes: (RPN2 and DAD1 and STT3A and RPN1 and DDOST) or (TUSC3 and RPN2 and DAD1 and STT3B and RPN1 and DDOST)

48. mannosyl-oligosaccharide glucosidase, EC 3.2.1.106
   (alpha-D-Glucosyl)3-(alpha-D-mannosyl)8-beta-D-mannosyl-diacetylchitobiosyl-L-asparagine (protein) + H2O -> (alpha-D-Glucosyl)2-(alpha-D-mannosyl)8-beta-D-mannosyl-diacetylchitobiosyl-L-asparagine (protein) + glucose  (endoplasmic reticulum)
   Genes: MOGS

49. glucosidase II alpha subunit, EC 3.2.1.84
   (alpha-D-Glucosyl)2-(alpha-D-mannosyl)8-beta-D-mannosyl-diacetylchitobiosyl-L-asparagine (protein) + H2O -> (alpha-D-Glucosyl)-(alpha-D-mannosyl)8-beta-D-mannosyl-diacetylchitobiosyl-L-asparagine (protein) + glucose  (endoplasmic reticulum)
   Genes: GANAB

50. (alpha-D-Glucosyl)-(alpha-D... hydrolysis
   (alpha-D-Glucosyl)-(alpha-D-mannosyl)8-beta-D-mannosyl-diacetylchitobiosyl-L-asparagine (protein) + H2O -> glucosyl-(alpha-D-mannosyl)7-beta-D-mannosyl-diacetylchitobiosyl-L-asparagine, isoform C (protein) + mannose  (endoplasmic reticulum)

51. mannosyl-oligosaccharide 1,2-alpha-mannosidase, EC 3.2.1.113
   glucosyl-(alpha-D-mannosyl)7-beta-D-mannosyl-diacetylchitobiosyl-L-asparagine, isoform C (protein) + H2O -> glucosyl-(alpha-D-mannosyl)6-beta-D-mannosyl-diacetylchitobiosyl-L-asparagine (protein) + mannose  (endoplasmic reticulum)
   Genes: MAN1A1 or MAN1C1 or MAN1B1 or MAN1A2

52. mannosyl-oligosaccharide 1,2-alpha-mannosidase, EC 3.2.1.113
   (alpha-D-Glucosyl)-(alpha-D-mannosyl)8-beta-D-mannosyl-diacetylchitobiosyl-L-asparagine (protein) + H2O -> glucosyl-(alpha-D-mannosyl)7-beta-D-mannosyl-diacetylchitobiosyl-L-asparagine, isoform B (protein) + mannose  (endoplasmic reticulum)
   Genes: MAN1A1 or MAN1C1 or MAN1B1 or MAN1A2

53. glucosyl-(alpha-D-mannosyl)7... hydrolysis
   glucosyl-(alpha-D-mannosyl)7-beta-D-mannosyl-diacetylchitobiosyl-L-asparagine, isoform B (protein) + H2O -> glucosyl-(alpha-D-mannosyl)6-beta-D-mannosyl-diacetylchitobiosyl-L-asparagine (protein) + mannose  (endoplasmic reticulum)

54. (alpha-D-Glucosyl)-(alpha-D... hydrolysis
   (alpha-D-Glucosyl)-(alpha-D-mannosyl)8-beta-D-mannosyl-diacetylchitobiosyl-L-asparagine (protein) + H2O -> (alpha-D-mannosyl)8-beta-D-mannosyl-diacetylchitobiosyl-L-asparagine (protein) + glucose  (endoplasmic reticulum)

55. mannosyl-oligosaccharide 1,2-alpha-mannosidase, EC 3.2.1.113
   (alpha-D-mannosyl)8-beta-D-mannosyl-diacetylchitobiosyl-L-asparagine (protein) + H2O -> (alpha-D-mannosyl)7-beta-D-mannosyl-diacetylchitobiosyl-L-asparagine, isoform B (protein) + mannose  (endoplasmic reticulum)
   Genes: MAN1A1 or MAN1C1 or MAN1B1 or MAN1A2

56. Dolichyl-diphosphate phosphohydrolase, EC 3.6.1.43
   dolichyl-diphosphate + H2O -> dolichyl-phosphate + H+ + Pi  (endoplasmic reticulum)
   Genes: DOLPP1

57. dolichyl-D-glucosyl-phosphate hydrolysis
   dolichyl-D-glucosyl-phosphate + H2O -> dolichyl-phosphate + glucose + H+  (endoplasmic reticulum)

58. dolichyl-phosphate N-acetylglucosaminephosphotransferase (dolichyl-phosphate), EC 2.7.8.15
   dolichyl-phosphate + UDP-N-acetylglucosamine -> N-acetyl-D-glucosaminyldiphosphodolichol + UMP  (cytosol)
   Genes: DPAGT1

59. N-acetylglucosaminyldiphosphodolichol N-acetylglucosaminyltransferase, EC 2.4.1.141
   N-acetyl-D-glucosaminyldiphosphodolichol + UDP-N-acetylglucosamine -> H+ + N,N-chitobiosyldiphosphodolichol + UDP  (cytosol)
   Genes: ALG13 or ALG14

60. ALG1 chitobiosyldiphosphodolichol beta-mannosyltransferase (GDP-mannose), EC 2.4.1.142
   GDP-mannose + N,N-chitobiosyldiphosphodolichol -> beta-D-mannosyldiacetylchitobiosyldiphosphodolichol + GDP + H+  (cytosol)
   Genes: ALG1

61. GDPmannose:glycolipid 1,3-alpha-D-mannosyltransferase, EC 2.4.1.132
   beta-D-mannosyldiacetylchitobiosyldiphosphodolichol + GDP-mannose -> alpha-D-mannosyl-beta-D-mannosyl-diacetylchitobiosyldiphosphodolichol + GDP + H+  (cytosol)
   Genes: ALG2

62. ALG2 alpha-1,3/1,6-mannosyltransferase, EC 2.4.1.257
   alpha-D-mannosyl-beta-D-mannosyl-diacetylchitobiosyldiphosphodolichol + GDP-mannose -> G00005 + GDP + H+  (cytosol)
   Genes: ALG2

63. GDP-mannose:glycolipid 1,2-alpha-D-mannosyltransferase, EC 2.4.1.131
   G00005 + GDP-mannose -> G10526 + GDP + H+  (cytosol)
   Genes: ALG11

64. GDP-mannose:glycolipid 1,2-alpha-D-mannosyltransferase, EC 2.4.1.131
   G10526 + GDP-mannose -> G00006 + GDP + H+  (cytosol)
   Genes: ALG11

65. GDPmannose:dolichyl-phosphate O-beta-D-mannosyltransferase, EC 2.4.1.83
   dolichyl-phosphate + GDP-mannose -> dolichyl-phosphate-D-mannose + GDP  (cytosol)
   Genes: (DPM1 and DPM2 and DPM3) or ALG12

66. Dolichyl-diphosphate phosphohydrolase, EC 3.6.1.43
   dolichyl-diphosphate + H2O -> dolichyl-phosphate + H+ + Pi  (cytosol)
   Genes: DOLPP1

67. ALG3 alpha-1,3-mannosyltransferase (dolichyl-phosphate-D-mannose), EC 2.4.1.258
   dolichyl-phosphate-D-mannose + G00006 -> dolichyl-phosphate + G10595 + H+  (endoplasmic reticulum)
   Genes: ALG3

68. dolichyl-P-Man:Man6GlcNAc2-PP-dolichol alpha-1,2-mannosyltransferase, EC 2.4.1.259
   dolichyl-phosphate-D-mannose + G10595 -> dolichyl-phosphate + G10596 + H+  (endoplasmic reticulum)
   Genes: (DPM1 and DPM2 and DPM3) or ALG9

69. dolichyl-P-Man:Man7GlcNAc2-PP-dolichol alpha-1,6-mannosyltransferase, EC 2.4.1.260
   dolichyl-phosphate-D-mannose + G10596 -> dolichyl-phosphate + G10597 + H+  (endoplasmic reticulum)
   Genes: ALG12 or ALG3

70. ALG9 alpha-1,2-mannosyltransferase (dolichyl-phosphate-D-mannose), EC 2.4.1.261
   dolichyl-phosphate-D-mannose + G10597 -> dolichyl-phosphate + G00007 + H+  (endoplasmic reticulum)
   Genes: ALG9

71. (alpha-D-Glucosyl)3-(alpha-D... hydrolysis
   (alpha-D-Glucosyl)3-(alpha-D-mannosyl)8-beta-D-mannosyl-diacetylchitobiosyl-L-asparagine (protein) + 4 H2O -> (alpha-D-mannosyl)7-beta-D-mannosyl-diacetylchitobiosyl-L-asparagine, isoform A (protein) + 3 glucose + mannose  (Golgi apparatus)

72. (alpha-D-Glucosyl)2-(alpha-D... hydrolysis
   (alpha-D-Glucosyl)2-(alpha-D-mannosyl)8-beta-D-mannosyl-diacetylchitobiosyl-L-asparagine (protein) + 3 H2O -> (alpha-D-mannosyl)7-beta-D-mannosyl-diacetylchitobiosyl-L-asparagine, isoform A (protein) + 2 glucose + mannose  (Golgi apparatus)

73. (alpha-D-Glucosyl)-(alpha-D... hydrolysis
   (alpha-D-Glucosyl)-(alpha-D-mannosyl)8-beta-D-mannosyl-diacetylchitobiosyl-L-asparagine (protein) + 2 H2O -> (alpha-D-mannosyl)7-beta-D-mannosyl-diacetylchitobiosyl-L-asparagine, isoform A (protein) + glucose + mannose  (Golgi apparatus)

74. glucosyl-(alpha-D-mannosyl)7... hydrolysis
   glucosyl-(alpha-D-mannosyl)7-beta-D-mannosyl-diacetylchitobiosyl-L-asparagine, isoform C (protein) + 2 H2O -> (alpha-D-mannosyl)6-beta-D-mannosyl-diacetylchitobiosyl-L-asparagine (protein) (C) + glucose + mannose  (Golgi apparatus)

75. glucosyl-(alpha-D-mannosyl)7... hydrolysis
   glucosyl-(alpha-D-mannosyl)7-beta-D-mannosyl-diacetylchitobiosyl-L-asparagine, isoform B (protein) + 2 H2O -> (alpha-D-mannosyl)6-beta-D-mannosyl-diacetylchitobiosyl-L-asparagine (protein) (B2) + glucose + mannose  (Golgi apparatus)

76. glucosyl-(alpha-D-mannosyl)6... hydrolysis
   glucosyl-(alpha-D-mannosyl)6-beta-D-mannosyl-diacetylchitobiosyl-L-asparagine (protein) + 2 H2O -> (alpha-D-mannosyl)5-beta-D-mannosyl-diacetylchitobiosyl-L-asparagine (protein) (B1) + glucose + mannose  (Golgi apparatus)

77. mannosyl-oligosaccharide 1,2-alpha-mannosidase, EC 3.2.1.113
   (alpha-D-mannosyl)8-beta-D-mannosyl-diacetylchitobiosyl-L-asparagine (protein) + H2O -> (alpha-D-mannosyl)7-beta-D-mannosyl-diacetylchitobiosyl-L-asparagine, isoform A (protein) + mannose  (Golgi apparatus)
   Genes: MAN1A1 or MAN1C1 or MAN1B1 or MAN1A2

78. mannosyl-oligosaccharide 1,2-alpha-mannosidase, EC 3.2.1.113
   (alpha-D-mannosyl)8-beta-D-mannosyl-diacetylchitobiosyl-L-asparagine (protein) + H2O -> (alpha-D-mannosyl)7-beta-D-mannosyl-diacetylchitobiosyl-L-asparagine, isoform C (protein) + mannose  (Golgi apparatus)
   Genes: MAN1A1 or MAN1C1 or MAN1B1 or MAN1A2

79. mannosyl-oligosaccharide 1,2-alpha-mannosidase, EC 3.2.1.113
   (alpha-D-mannosyl)7-beta-D-mannosyl-diacetylchitobiosyl-L-asparagine, isoform C (protein) + H2O -> (alpha-D-mannosyl)6-beta-D-mannosyl-diacetylchitobiosyl-L-asparagine (protein) (C) + mannose  (Golgi apparatus)
   Genes: MAN1A1 or MAN1C1 or MAN1B1 or MAN1A2

80. mannosyl-oligosaccharide 1,2-alpha-mannosidase, EC 3.2.1.113
   (alpha-D-mannosyl)7-beta-D-mannosyl-diacetylchitobiosyl-L-asparagine, isoform B (protein) + H2O -> (alpha-D-mannosyl)6-beta-D-mannosyl-diacetylchitobiosyl-L-asparagine (protein) (B1) + mannose  (Golgi apparatus)
   Genes: MAN1A1 or MAN1C1 or MAN1B1 or MAN1A2

81. mannosyl-oligosaccharide 1,2-alpha-mannosidase, EC 3.2.1.113
   (alpha-D-mannosyl)6-beta-D-mannosyl-diacetylchitobiosyl-L-asparagine (protein) (B1) + H2O -> (alpha-D-mannosyl)5-beta-D-mannosyl-diacetylchitobiosyl-L-asparagine (protein) (B1) + mannose  (Golgi apparatus)
   Genes: MAN1A1 or MAN1C1 or MAN1B1 or MAN1A2

82. mannosyl-oligosaccharide 1,2-alpha-mannosidase, EC 3.2.1.113
   (alpha-D-mannosyl)7-beta-D-mannosyl-diacetylchitobiosyl-L-asparagine, isoform B (protein) + H2O -> (alpha-D-mannosyl)6-beta-D-mannosyl-diacetylchitobiosyl-L-asparagine (protein) (B2) + mannose  (Golgi apparatus)
   Genes: MAN1A1 or MAN1C1 or MAN1B1 or MAN1A2

83. alpha-L-fucosidase (PA6), EC 3.2.1.51
   H2O + PA6 -> 6-deoxy-L-galactose + de-Fuc form of PA6  (extracellular)
   Genes: FUCA2 or FUCA1

84. alpha-L-fucosidase (PA6), EC 3.2.1.51
   H2O + PA6 -> 6-deoxy-L-galactose + de-Fuc form of PA6  (lysosome)
   Genes: FUCA2 or FUCA1

85. aspartylglucosaminidase (de-Fuc form of PA6), EC 3.5.1.26
   de-Fuc form of PA6 + H2O -> [protein]-L-asparagine + de-Fuc form of PA6 (wo peptide linkage)  (lysosome)
   Genes: AGA

86. endo-beta-N-acetylglucosaminidase (de-Fuc form of PA6 (wo peptide linkage)), EC 3.2.1.96
   de-Fuc form of PA6 (wo peptide linkage) + H2O -> de-Fuc, GlcNAc removed PA6 (wo peptide linkage) + N-acetylglucosamine  (lysosome)
   Genes: ENGASE

87. carboxypeptidase C (de-Fuc, GlcNAc removed PA6 (wo peptide linkage)), EC 3.4.16.5, 3.2.1.18, 3.2.1.23
   de-Fuc, GlcNAc removed PA6 (wo peptide linkage) + 2 H2O -> l2n2m2mn + 2 N-acetylneuraminate  (lysosome)
   Genes: CTSA or NEU2 or NEU3 or GLB1 or NEU4 or NEU1

88. N-acetylgalactosamine-6-sulfatase (l2n2m2mn), EC 3.1.6.4, 3.2.1.18, 3.2.1.23, 3.4.16.5
   2 H2O + l2n2m2mn -> 2 galactose + n2m2mn  (lysosome)
   Genes: CTSA and GALNS and GLB1 and NEU1

89. beta-N-acetylhexosaminidase (n2m2mn), EC 3.2.1.52
   2 H2O + n2m2mn -> (alpha-D-mannosyl)2-beta-D-mannosyl-N-acetylglucosamine + 2 N-acetylglucosamine  (lysosome)
   Genes: HEXB or HEXD or HEXA

90. alpha-mannosidase ((alpha-D-mannosyl)2-beta-D-mannosyl-N-acetylglucosamine), EC 3.2.1.24
   (alpha-D-mannosyl)2-beta-D-mannosyl-N-acetylglucosamine + 2 H2O -> beta-1,4-mannose-N-acetylglucosamine + 2 mannose  (lysosome)
   Genes: MAN2B2 or MAN2B1 or MAN2C1

91. mannosidase beta (beta-1,4-mannose-N-acetylglucosamine), EC 3.2.1.25
   beta-1,4-mannose-N-acetylglucosamine + H2O -> mannose + N-acetylglucosamine  (lysosome)
   Genes: MANBA

92. aspartylglucosaminidase (n2m2nmasn), EC 3.5.1.26
   H2O + n2m2nmasn -> [protein]-L-asparagine + n2m2nm  (lysosome)
   Genes: AGA

93. endo-beta-N-acetylglucosaminidase (n2m2nm), EC 3.2.1.96
   H2O + n2m2nm -> n2m2nmn + N-acetylglucosamine  (lysosome)
   Genes: ENGASE

94. beta-N-acetylhexosaminidase (n2m2nmn), EC 3.2.1.52
   3 H2O + n2m2nmn -> (alpha-D-mannosyl)2-beta-D-mannosyl-N-acetylglucosamine + 3 N-acetylglucosamine  (lysosome)
   Genes: HEXB or HEXD

95. tetrahydrofolate synthase (farnesyl-PP), EC 6.3.2.17
   farnesyl-PP + isopentenyl-pPP -> PPi + trans,trans,cis-geranyl-geranyl-pp  (cytosol)

Subsystem: N-glycan metabolism